Glutamate metabolism in Staphylococcus aureus subsp aureus 21272
Subsystem of AGORA2 Staphylococcus aureus subsp aureus 21272, a genome-scale metabolic model of Staphylococcus aureus subsp aureus 21272, version 2.01. It holds 7 reactions and 8 genes.

- 1-Pyrroline-5-carboxylate + 2 H2O + NAD+ => L-glutamate + H+ + NADH in the cytosol. 1-pyrroline-5-carboxylate dehydrogenase (EC 1.5.1.12), encoded by SA21272_RS06810.
- ATP + L-glutamate + Ammonium => ADP + L-glutamine + H+ + phosphate in the cytosol. Glutamine Synthetase (EC 6.3.1.2), encoded by 904750.3.2246_18.peg.
- 2 L-glutamate + NADP+ <=> 2-Oxoglutarate + L-glutamine + H+ + NADPH in the cytosol. L-Glutamate:NADP+ oxidoreductase (transaminating) (EC 1.4.1.13), encoded by SA21272_RS09465 and SA21272_RS09470.
- 2-Oxoglutarate + D-alanine <=> D-Glutamate + Pyruvate in the cytosol. D-alanine transaminase (EC 2.6.1.21), encoded by SA21272_RS06390.
- D-Glutamate <=> L-glutamate in the cytosol. glutamate racemase (EC 5.1.1.3), encoded by 904750.3.1321.peg.
- 2-Oxoglutarate + L-glutamine + H+ + NADH => 2 L-glutamate + NAD+ in the cytosol. glutamate synthase (NADH2) (EC 1.4.1.13), encoded by 904750.3.1095_1.peg or 904750.3.1096_2.peg.
- L-Glutamate 5-semialdehyde + H2O + NAD+ => L-glutamate + 2 H+ + NADH in the cytosol. 1-pyrroline-5-carboxylate dehydrogenase (EC 1.5.1.12), encoded by SA21272_RS06810.

Genes: SA21272_RS06390, 904750.3.2246_18.peg, SA21272_RS09465, SA21272_RS09470, 904750.3.1321.peg, 904750.3.1095_1.peg, 904750.3.1096_2.peg, SA21272_RS06810